Model Exported from COBRA Toolbox (emilpaulitz/PCM): MetaCyc:glycolysis IV
Organism: an organism or community that the file does not name
27 reactions and 16 genes.

1. Pyr kinase, EC 2.7.1.40
   Adenosine 5-diphosphate + Phosphoenolpyruvate + H+, proton + 0.00453322 prot_G00325 + 0.00474052 prot_G00918 => Adenosine 5-triphosphate + Pyruvate  (chloroplast)
   Genes: ATBur_0_1G38820 and ATBur_0_3G32200

2. ATP:D-fructose-6-phosphate 1-phosphotransferase, EC 2.7.1.11
   Adenosine 5-triphosphate + H+, proton + D-Fructose 6-phosphate + 0.226403 prot_G00442 => Adenosine 5-diphosphate + Fructose 1,6-bisphosphate  (chloroplast)
   Genes: ATBur_0_2G22030

3. Pyr kinase, EC 2.7.1.40
   Adenosine 5-diphosphate + Phosphoenolpyruvate + H+, proton + 0.00474052 prot_G00918 + 0.00459929 prot_G01517 => Adenosine 5-triphosphate + Pyruvate  (chloroplast)
   Genes: ATBur_0_3G32200 and ATBur_0_5G51800

4. ATP:D-fructose-6-phosphate 1-phosphotransferase, EC 2.7.1.11
   Adenosine 5-triphosphate + H+, proton + D-Fructose 6-phosphate + 0.226306 prot_G01406 => Adenosine 5-diphosphate + Fructose 1,6-bisphosphate  (chloroplast)
   Genes: ATBur_0_5G60320

5. ATP:3-phospho-D-glycerate 1-phosphotransferase (reversible), EC 2.7.2.3
   Adenosine 5-diphosphate + 3-Phospho-D-glyceroyl phosphate + 0.00435667 prot_G00139 => Adenosine 5-triphosphate + 3-Phosphoglycerate  (chloroplast)
   Genes: ATBur_0_1G51190

6. ATP:3-phospho-D-glycerate 1-phosphotransferase, EC 2.7.2.3
   Adenosine 5-triphosphate + 3-Phosphoglycerate + 0.135432 prot_G00139 => Adenosine 5-diphosphate + 3-Phospho-D-glyceroyl phosphate  (chloroplast)
   Genes: ATBur_0_1G51190

7. ATP:3-phospho-D-glycerate 1-phosphotransferase (reversible), EC 2.7.2.3
   Adenosine 5-diphosphate + 3-Phospho-D-glyceroyl phosphate + 0.00436922 prot_G00693 => Adenosine 5-triphosphate + 3-Phosphoglycerate  (chloroplast)
   Genes: ATBur_0_3G21650

8. ATP:3-phospho-D-glycerate 1-phosphotransferase, EC 2.7.2.3
   Adenosine 5-triphosphate + 3-Phosphoglycerate + 0.135823 prot_G00693 => Adenosine 5-diphosphate + 3-Phospho-D-glyceroyl phosphate  (chloroplast)
   Genes: ATBur_0_3G21650

9. D-glyceraldehyde-3-phosphate:NAD+ oxidoreductase (phosphorylating) (reversible), EC 1.2.1.12, 1.2.1.59
   Nicotinamide adenine dinucleotide - reduced + H+, proton + 3-Phospho-D-glyceroyl phosphate + 0.140667 prot_G00108 => Orthophosphate + Glyceraldehyde 3-phosphate + Nicotinamide adenine dinucleotide  (chloroplast)
   Genes: ATBur_0_1G24940

10. D-glyceraldehyde-3-phosphate aldose-ketose-isomerase, EC 5.3.1.1
   Glyceraldehyde 3-phosphate + 0.00227297 prot_G00595 => glycerone phosphate  (chloroplast)
   Genes: ATBur_0_2G20880

11. D-glyceraldehyde-3-phosphate aldose-ketose-isomerase (reversible), EC 5.3.1.1
   glycerone phosphate + 0.00709671 prot_G00595 => Glyceraldehyde 3-phosphate  (chloroplast)
   Genes: ATBur_0_2G20880

12. D-glyceraldehyde 3-phosphate:NADP+ oxidoreductase, EC 1.2.1.9, 1.2.1.90
   H2O, water + Nicotinamide adenine dinucleotide phosphate + Glyceraldehyde 3-phosphate + 0.44804 prot_standard => Nicotinamide adenine dinucleotide phosphate - reduced + 2 H+, proton + 3-Phosphoglycerate  (chloroplast)
   Note: Imported from aragem model, gpr from Uniprot

13. D-glyceraldehyde-3-phosphate:NAD+ oxidoreductase (phosphorylating) (reversible), EC 1.2.1.12, 1.2.1.59
   Nicotinamide adenine dinucleotide - reduced + H+, proton + 3-Phospho-D-glyceroyl phosphate + 0.140475 prot_G00114 => Orthophosphate + Glyceraldehyde 3-phosphate + Nicotinamide adenine dinucleotide  (chloroplast)
   Genes: ATBur_0_1G71390

14. D-glyceraldehyde-3-phosphate:NAD+ oxidoreductase (phosphorylating), EC 1.2.1.12, 1.2.1.59
   Orthophosphate + Glyceraldehyde 3-phosphate + Nicotinamide adenine dinucleotide + 0.0862292 prot_G00108 => Nicotinamide adenine dinucleotide - reduced + H+, proton + 3-Phospho-D-glyceroyl phosphate  (chloroplast)
   Genes: ATBur_0_1G24940

15. D-fructose-1,6-bisphosphate D-glyceraldehyde-3-phosphate-lyase (glycerone-phosphate-forming) (reversible), EC 4.1.2.13
   4 H+, proton + glycerone phosphate + Glyceraldehyde 3-phosphate + 1.22417 prot_G00627 => Fructose 1,6-bisphosphate  (chloroplast)
   Genes: ATBur_0_2G10110

16. D-fructose-1,6-bisphosphate D-glyceraldehyde-3-phosphate-lyase (glycerone-phosphate-forming), EC 4.1.2.13
   Fructose 1,6-bisphosphate + 0.151835 prot_G00627 => 4 H+, proton + glycerone phosphate + Glyceraldehyde 3-phosphate  (chloroplast)
   Genes: ATBur_0_2G10110

17. D-fructose-1,6-bisphosphate D-glyceraldehyde-3-phosphate-lyase (glycerone-phosphate-forming) (reversible), EC 4.1.2.13
   4 H+, proton + glycerone phosphate + Glyceraldehyde 3-phosphate + 1.24014 prot_G00420 => Fructose 1,6-bisphosphate  (chloroplast)
   Genes: ATBur_0_2G21050

18. D-fructose-1,6-bisphosphate D-glyceraldehyde-3-phosphate-lyase (glycerone-phosphate-forming), EC 4.1.2.13
   Fructose 1,6-bisphosphate + 0.153816 prot_G00420 => 4 H+, proton + glycerone phosphate + Glyceraldehyde 3-phosphate  (chloroplast)
   Genes: ATBur_0_2G21050

19. D-fructose-1,6-bisphosphate D-glyceraldehyde-3-phosphate-lyase (glycerone-phosphate-forming) (reversible), EC 4.1.2.13
   4 H+, proton + glycerone phosphate + Glyceraldehyde 3-phosphate + 1.24274 prot_G01010 => Fructose 1,6-bisphosphate  (chloroplast)
   Genes: ATBur_0_4G46120

20. D-fructose-1,6-bisphosphate D-glyceraldehyde-3-phosphate-lyase (glycerone-phosphate-forming), EC 4.1.2.13
   Fructose 1,6-bisphosphate + 0.154139 prot_G01010 => 4 H+, proton + glycerone phosphate + Glyceraldehyde 3-phosphate  (chloroplast)
   Genes: ATBur_0_4G46120

21. D-glyceraldehyde-3-phosphate:NAD+ oxidoreductase (phosphorylating), EC 1.2.1.12, 1.2.1.59
   Orthophosphate + Glyceraldehyde 3-phosphate + Nicotinamide adenine dinucleotide + 0.0861111 prot_G00114 => Nicotinamide adenine dinucleotide - reduced + H+, proton + 3-Phospho-D-glyceroyl phosphate  (chloroplast)
   Genes: ATBur_0_1G71390

22. D-phosphoglycerate 2,3-phosphomutase (reversible), EC 5.4.2.11, 5.4.2.12
   3-Phosphoglycerate + 0.0163716 prot_G00174 => 2-Phosphoglycerate  (chloroplast)
   Genes: ATBur_0_1G30440

23. 2-phospho-D-glycerate hydro-lyase (phosphoenolpyruvate-forming), EC 4.2.1.11
   2-Phosphoglycerate + 0.0517645 prot_G00348 => H2O, water + Phosphoenolpyruvate  (chloroplast)
   Genes: ATBur_0_1G66150

24. 2-phospho-D-glycerate hydro-lyase (phosphoenolpyruvate-forming) (reversible), EC 4.2.1.11
   H2O, water + Phosphoenolpyruvate + 0.349452 prot_G00348 => 2-Phosphoglycerate  (chloroplast)
   Genes: ATBur_0_1G66150

25. D-phosphoglycerate 2,3-phosphomutase, EC 5.4.2.11, 5.4.2.12
   2-Phosphoglycerate + 0.00271155 prot_G00174 => 3-Phosphoglycerate  (chloroplast)
   Genes: ATBur_0_1G30440

26. D-phosphoglycerate 2,3-phosphomutase (reversible), EC 5.4.2.11, 5.4.2.12
   3-Phosphoglycerate + 0.016358 prot_G00054 => 2-Phosphoglycerate  (chloroplast)
   Genes: ATBur_0_1G69980

27. D-phosphoglycerate 2,3-phosphomutase, EC 5.4.2.11, 5.4.2.12
   2-Phosphoglycerate + 0.00270929 prot_G00054 => 3-Phosphoglycerate  (chloroplast)
   Genes: ATBur_0_1G69980